One subsystem of KBase model GCF_000981525.1, a genome-scale metabolic model of Pseudolactococcus piscium MKFS47: 4 reactions and 2 genes.
The model file names no subsystems; reactions are grouped by the subsystem or pathway that their identifiers have in BiGG, VMH, KEGG or MetaCyc, so a group may be only a fragment of its pathway.

1. L-Isoleucine:2-oxoglutarate aminotransferase, EC 2.6.1.42
   2-Oxoglutarate + L-Isoleucine <=> L-Glutamate + 3MOP  (cytosol)
   Genes: LACPI_RS06105

2. L-Valine:2-oxoglutarate aminotransferase, EC 2.6.1.42, 2.6.1.6
   2-Oxoglutarate + L-Valine <=> L-Glutamate + 3-Methyl-2-oxobutanoate  (cytosol)
   Genes: LACPI_RS06105

3. L-Leucine:2-oxoglutarate aminotransferase, EC 2.6.1.42, 2.6.1.6, 2.6.1.67
   2-Oxoglutarate + L-Leucine <=> L-Glutamate + 4MOP  (cytosol)
   Genes: LACPI_RS06105

4. acetyl-CoA:propanoyl-CoA 2-C-acetyltransferase, EC 2.3.1.16, 2.3.1.9
   Acetyl-CoA + Propionyl-CoA <=> CoA + 2-Methylacetoacetyl-CoA  (cytosol)
   Genes: LACPI_RS02700

Genes: LACPI_RS06105, LACPI_RS02700

Subsystem: Valine, leucine and isoleucine degradation